Pentose phosphate pathway in Klebsiella pneumoniae subsp pneumoniae LZ
Subsystem of AGORA2 Klebsiella pneumoniae subsp pneumoniae LZ, a genome-scale metabolic model of Klebsiella pneumoniae subsp pneumoniae LZ, version 2.01. It holds 31 reactions and 85 genes.
Reactions are grouped by the subsystem they have in other AGORA2 strains.

1. Deoxyribokinase (DRBK), EC 2.7.1.15
   ATP + 2-deoxy-D-ribose → 2-deoxy-D-ribose 5-phosphate(2-) + ADP + proton  (cytoplasm)
   Genes: WP_016947035.1 or Y1W_RS0102310 or Y1W_RS0112660 or Y1W_RS0108905 or Y1W_RS0120485 or WP_016947122.1 or WP_004176178.1 or WP_004213032.1 or WP_029505470.1

2. 2-Deoxy-D-ribose-5-phosphate acetaldehyde-lyase (DRPAr), EC 4.1.2.4
   2-deoxy-D-ribose 5-phosphate(2-) ⇌ Acetaldehyde + Glyceraldehyde 3-phosphate  (cytoplasm)
   Genes: Y1W_RS0105105 or Y1W_RS0103985

3. Transaldolase (TALA), EC 2.2.1.2
   Glyceraldehyde 3-phosphate + Sedoheptulose 7-phosphate ⇌ D-Erythrose 4-phosphate + D-Fructose 6-phosphate  (cytoplasm)
   Genes: WP_002887897.1 or WP_016946613.1 or Y1W_RS0119705 or WP_016947282.1 or Y1W_RS0103850 or Y1W_RS0121125 or Y1W_RS0109710 or WP_004185403.1 or WP_004173858.1 or WP_004175750.1

4. Sedoheptulose 1,7-bisphosphate D-glyceraldehyde-3-phosphate-lyase (FBA3), EC 4.1.2.13
   Sedoheptulose 1,7-bisphosphate ⇌ Dihydroxyacetone phosphate + D-Erythrose 4-phosphate  (cytoplasm)
   Genes: Y1W_RS0108910 or Y1W_RS0121850 or Y1W_RS01000000127890

5. Transketolase (TKT2), EC 2.2.1.1
   D-Erythrose 4-phosphate + D-xylulose 5-phosphate(2-) ⇌ D-Fructose 6-phosphate + Glyceraldehyde 3-phosphate  (cytoplasm)
   Genes: Y1W_RS0102625 or WP_016947489.1 or WP_016946832.1 or WP_029505473.1 or WP_004149269.1 or Y1W_RS0119710 or WP_004178953.1 or WP_004176778.1 or Y1W_RS0124195 or Y1W_RS0112890 or Y1W_RS0124200 or Y1W_RS0112885

6. D-xylulose-5-phosphate:thiamin diphosphate glycolaldehydetransferase (TDPGAT)
   proton + Thiamine diphosphate + D-xylulose 5-phosphate(2-) ⇌ alpha,beta-Dihydroxyethyl-ThDP + Glyceraldehyde 3-phosphate  (cytoplasm)
   Genes: WP_004144655.1

7. Transketolase (TKT1), EC 2.2.1.1
   alpha-D-Ribose 5-phosphate + D-xylulose 5-phosphate(2-) ⇌ Glyceraldehyde 3-phosphate + Sedoheptulose 7-phosphate  (cytoplasm)
   Genes: WP_004149269.1 or Y1W_RS0119710 or WP_004176778.1 or WP_004178953.1 or WP_016947489.1 or WP_016946832.1 or Y1W_RS0102625 or WP_029505473.1 or Y1W_RS0112890 or Y1W_RS0124195 or Y1W_RS0124200 or Y1W_RS0112885

8. ATPSedoheptulose 7-phosphate 1-phosphotransferase (PFK_3), EC 2.7.1.11
   ATP + Sedoheptulose 7-phosphate → ADP + proton + Sedoheptulose 1,7-bisphosphate  (cytoplasm)
   Genes: Y1W_RS0121030 or Y1W_RS0120875

9. 2-Deoxy-D-Ribose 1-Phosphate 1, 5-Phosphomutase Ec:5.4.2.7 (r0570)
   2-Deoxy-D-ribose 1-phosphate ⇌ 2-deoxy-D-ribose 5-phosphate(2-)  (cytoplasm)
   Genes: WP_004151380.1 or Y1W_RS0103975 or Y1W_RS0100695

10. D-Glucono-1,5-lactone lactonohydrolase (G15LACH), EC 3.1.1.17
   Gluconolactone + Water ⇌ D-gluconate + proton  (cytoplasm)
   Genes: Y1W_RS0111355 or WP_050546069.1 or WP_016947608.1

11. gluconate 2-dehydrogenase (acceptor) (AC2DHOR), EC 1.1.99.3
   Flavin adenine dinucleotide oxidized + D-gluconate → 2-Dehydro-D-gluconate + Flavin adenine dinucleotide reduced  (cytoplasm)
   Genes: Y1W_RS0106195 or Y1W_RS0106190 or Y1W_RS0106200

12. D-gluconate:NAPD oxidoreductase (GLCNOXy), EC 1.1.1.215
   D-gluconate + Nicotinamide adenine dinucleotide phosphate ⇌ 2-Dehydro-D-gluconate + proton + Nicotinamide adenine dinucleotide phosphate - reduced  (cytoplasm)
   Genes: WP_002908285.1 or WP_004194026.1

13. Gluconate dehydratase (GLCND), EC 4.2.1.39
   D-gluconate → 2-Dehydro-3-deoxy-D-gluconate + Water  (cytoplasm)
   Genes: WP_016947461.1

14. gluconokinase (GNK), EC 2.7.1.12
   ATP + D-gluconate → 6-Phospho-D-gluconate + ADP + proton  (cytoplasm)
   Genes: Y1W_RS0101240 or WP_002920775.1 or WP_002920775.1 or Y1W_RS0101240

15. 6-phosphogluconate dehydratase (EDD), EC 4.2.1.12
   6-Phospho-D-gluconate → 2-Dehydro-3-deoxy-D-gluconate 6-phosphate + Water  (cytoplasm)
   Genes: Y1W_RS0106855 or WP_002911425.1

16. 2-dehydro-3-deoxy-phosphogluconate aldolase (EDA), EC 4.1.2.14
   2-Dehydro-3-deoxy-D-gluconate 6-phosphate → Glyceraldehyde 3-phosphate + Pyruvate  (cytoplasm)

17. Phosphogluconate Dehydrogenase (GND), EC 1.1.1.351, 1.1.1.44
   6-Phospho-D-gluconate + Nicotinamide adenine dinucleotide phosphate → Carbon dioxide + Nicotinamide adenine dinucleotide phosphate - reduced + D-ribulose 5-phosphate(2-)  (cytoplasm)
   Genes: Y1W_RS0118475

18. Ribulose 5-Phosphate 3-Epimerase (RPE), EC 5.1.3.1
   D-ribulose 5-phosphate(2-) ⇌ D-xylulose 5-phosphate(2-)  (cytoplasm)
   Genes: Y1W_RS0105115 or WP_002920259.1 or Y1W_RS0120570 or Y1W_RS0101465 or WP_016947187.1 or Y1W_RS0118455

19. Ribose-5-Phosphate Isomerase (RPI), EC 5.3.1.6
   alpha-D-Ribose 5-phosphate ⇌ D-ribulose 5-phosphate(2-)  (cytoplasm)
   Genes: Y1W_RS0121825 or Y1W_RS0109715 or WP_004179338.1 or WP_002916495.1

20. phosphogluconate dehydrogenase, NAD-dependent (GND2)
   6-Phospho-D-gluconate + Nicotinamide adenine dinucleotide → Carbon dioxide + Nicotinamide adenine dinucleotide - reduced + D-ribulose 5-phosphate(2-)  (cytoplasm)
   Genes: Y1W_RS0118475

21. beta-D-Glucose-6-phosphateNADP+ 1-oxoreductase (G6PBDH), EC 1.1.1.49
   beta-D-glucose 6-phosphate + Nicotinamide adenine dinucleotide phosphate ⇌ 6-phospho-D-glucono-1,5-lactone + proton + Nicotinamide adenine dinucleotide phosphate - reduced  (cytoplasm)
   Genes: Y1W_RS0106860 or WP_002911427.1

22. 6-Phosphogluconolactonase (PGL), EC 3.1.1.31
   6-phospho-D-glucono-1,5-lactone + Water → 6-Phospho-D-gluconate + proton  (cytoplasm)
   Genes: Y1W_RS0118090 or WP_016947041.1 or WP_002895166.1

23. glucose 6-phosphate dehydrogenase (G6PDH2)
   D-Glucose 6-phosphate + Nicotinamide adenine dinucleotide phosphate → 6-phospho-D-glucono-1,5-lactone + proton + Nicotinamide adenine dinucleotide phosphate - reduced  (cytoplasm)
   Genes: Y1W_RS0106860 or WP_002911427.1

24. Glucose dehydrogenase (ubiquinone-8 as acceptor), periplasmatic (GLCDepp)
   D-glucose [periplasm] + Water [periplasm] + Ubiquinone-8 [cytoplasm] → D-gluconate [periplasm] + proton [periplasm] + Ubiquinol-8 [cytoplasm]

25. ATP:Sedoheptulose 1-Phosphotransferase (HMR_9800), EC 2.7.1.3
   Sedoheptulose + ATP ⇌ Sedoheptulose 1-phosphate + ADP + proton  (cytoplasm)
   Genes: Y1W_RS0126670

26. Phosphopentomutase (PPM), EC 5.4.2.-, 5.4.2.2, 5.4.2.7
   alpha-D-Ribose 1-phosphate ⇌ alpha-D-Ribose 5-phosphate  (cytoplasm)
   Genes: WP_004151380.1 or Y1W_RS0103975 or Y1W_RS0100695

27. Phosphoribosylpyrophosphate Synthetase (PRPPS), EC 2.7.6.1
   ATP + alpha-D-Ribose 5-phosphate ⇌ AMP + proton + 5-Phospho-alpha-D-ribose 1-diphosphate  (cytoplasm)
   Genes: WP_002910407.1 or Y1W_RS0118555 or WP_002915217.1

28. Ribokinase (RBK), EC 2.7.1.15
   ATP + D-ribose → ADP + proton + alpha-D-Ribose 5-phosphate  (cytoplasm)
   Genes: WP_004176178.1 or WP_016947122.1 or Y1W_RS0120485 or WP_029505470.1 or WP_004213032.1 or Y1W_RS0108905 or Y1W_RS0112660 or Y1W_RS0102310 or WP_016947035.1

29. D-Ribulokinase (RBK_D), EC 2.7.1.47
   ATP + D-ribulose → ADP + proton + D-ribulose 5-phosphate(2-)  (cytoplasm)
   Genes: WP_016946239.1 or WP_016946922.1 or Y1W_RS0103625 or Y1W_RS0114240 or WP_016946920.1 or Y1W_RS0114220

30. L-ribulokinase (L-ribulose) (RBK_L1), EC 2.7.1.16
   ATP + L-Ribulose → ADP + proton + L-Ribulose 5-phosphate  (cytoplasm)
   Genes: WP_016946239.1 or WP_016946922.1 or Y1W_RS0103625

31. Xylulokinase (XYLK), EC 2.7.1.17
   ATP + D-xylulose → ADP + proton + D-xylulose 5-phosphate(2-)  (cytoplasm)
   Genes: Y1W_RS0111080 or Y1W_RS0109460 or Y1W_RS0114265 or Y1W_RS0105100